One subsystem of Tepidimicrobiaceae_MAG_03_testmultiplegenomes (TheMEMOLab/SalmonMicrobialGenomeAtlas_SMGA), a genome-scale metabolic model of an organism or community that the file does not name: 3 reactions and 3 genes.

reaction | equation | compartment | EC | gene rule | PMID
D-Fructose 1-Phosphate D-Glyceraldehyde-3-Phosphate-Lyase | D-Fructose 1-phosphate <=> Dihydroxyacetone phosphate + D-Glyceraldehyde | cytosol | 4.1.2.13 | Tepidimicrobiaceae_MAG_03__testmultiplegenomes.RAST.CDS.293 | -
Phosphomannomutase | D-Mannose 1-phosphate <=> D-Mannose 6-phosphate | cytosol | 5.4.2.8 | Tepidimicrobiaceae_MAG_03__testmultiplegenomes.RAST.CDS.736 | -
sorbitol-6-phosphate dehydrogenase | Nicotinamide adenine dinucleotide + D-Sorbitol 6-phosphate <=> D-Fructose 6-phosphate + proton + Nicotinamide adenine dinucleotide - reduced | cytosol | 1.1.1.140 | Tepidimicrobiaceae_MAG_03__testmultiplegenomes.RAST.CDS.1633 | -

Genes: Tepidimicrobiaceae_MAG_03__testmultiplegenomes.RAST.CDS.293, Tepidimicrobiaceae_MAG_03__testmultiplegenomes.RAST.CDS.736, Tepidimicrobiaceae_MAG_03__testmultiplegenomes.RAST.CDS.1633

Subsystem: Fructose and mannose metabolism